One subsystem of Lactobacillus parabuchneri strain FAM23280 (Tjmoutinho/Lactobacillus), a genome-scale metabolic model of Lentilactobacillus parabuchneri: 3 reactions and 4 genes.
The model file names no subsystems; reactions are grouped by the subsystem or pathway that their identifiers have in BiGG, VMH, KEGG or MetaCyc, so a group may be only a fragment of its pathway.

- NAD + 3-Hydroxy-OPC8-CoA ⇌ NADH + H+ + 3-Oxo-OPC8-CoA in the cytosol. rxn07680 (EC 1.1.1.211, 1.1.1.35), encoded by 152331__SBML_DOT SBML_DOT__peg_._1003 or 152331__SBML_DOT SBML_DOT__peg_._1841 or 152331__SBML_DOT SBML_DOT__peg_._888.
- NAD + 3-Hydroxy-OPC4-CoA ⇌ NADH + H+ + 3-Oxo-OPC4-CoA in the cytosol. rxn07688 (EC 1.1.1.211, 1.1.1.35), encoded by 152331__SBML_DOT SBML_DOT__peg_._1003 or 152331__SBML_DOT SBML_DOT__peg_._1841 or 152331__SBML_DOT SBML_DOT__peg_._888.
- NAD + 3-Hydroxy-OPC6-CoA ⇌ NADH + H+ + 3-Oxo-OPC6-CoA in the cytosol. rxn07684 (EC 1.1.1.211, 1.1.1.35), encoded by 152331__SBML_DOT SBML_DOT__peg_._1003 or 152331__SBML_DOT SBML_DOT__peg_._1841 or 152331__SBML_DOT SBML_DOT__peg_._888.

Subsystem: alpha-Linolenic acid metabolism